Lactobacillus delbrueckii subsp. indicus DSM 15996 (Tjmoutinho/Lactobacillus): Atrazine degradation
Organism: Lactobacillus delbrueckii subsp. indicus DSM 15996
4 reactions and 3 genes.
The model file names no subsystems; reactions are grouped by the subsystem or pathway that their identifiers have in BiGG, VMH, KEGG or MetaCyc, so a group may be only a fragment of its pathway.

reaction | equation | compartment | EC | gene rule | PMID
rxn04779 | H2O + H+ + Cyromazine <=> NH3 + N-Cyclopropylammeline | cytosol | 3.5.4.- | 1423824_._3_._peg_._1441 | -
rxn04780 | H2O + H+ + N-Cyclopropylammeline <=> NH3 + N-Cyclopropylammelide | cytosol | 3.5.4.- | 1423824_._3_._peg_._1441 | -
rxn04781 | H2O + H+ + N-Cyclopropylammelide <=> Cyanuric acid + Cyclopropylamine | cytosol | 3.5.4.- | 1423824_._3_._peg_._1441 | -
biuret amidohydrolase | H2O + Biuret <=> NH3 + Allophanate | cytosol | 3.5.1.84 | 1423824_._3_._peg_._1207 or 1423824_._3_._peg_._1955 | -